EMBL GEMs Noviherbaspirillum massiliense JC206: Tyrosine metabolism
Organism: Noviherbaspirillum massiliense JC206
5 reactions and 5 genes.
The model file names no subsystems; reactions are grouped by the subsystem or pathway that their identifiers have in BiGG, VMH, KEGG or MetaCyc, so a group may be only a fragment of its pathway.

1. 4 Hydroxyphenylpyruvateoxygen oxidoreductase (34HPPOR), EC 1.13.11.27
   3-(4-Hydroxyphenyl)pyruvate + O2 → CO2 + Homogentisate  (cytosol)
   Genes: WP_034348525.1

2. Homogentisateoxygen 1 2 oxidoreductase  decyclizing (HGNTOR), EC 1.13.11.5
   O2 + Homogentisate → H+ + 4 Maleylacetoacetate  (cytosol)

3. Maleylacetoacetate isomerase (MACACI), EC 5.2.1.2
   4 Maleylacetoacetate → 4 Fumarylacetoacetate  (cytosol)
   Genes: WP_019140368.1 or WP_019141119.1

4. Fumarylacetoacetase (FUMAC), EC 3.7.1.2
   H2O + 4 Fumarylacetoacetate → Acetoacetate + Fumarate + H+  (cytosol)

5. 2-hydroxyhepta-2,4-diene-1,7-dioate isomerase (HHDDI)
   2-Hydroxyhepta-2-4-dienedioate ⇌ 2-Oxohept-3-ene-1,7-dioate  (cytosol)
   Genes: WP_019139605.1 or WP_019140333.1

Genes: WP_034348525.1, WP_019139605.1, WP_019140333.1, WP_019140368.1, WP_019141119.1